699034.5 (emmamglass/PATHGENN): Lipoic acid metabolism
Organism: Clostridioides difficile BI1
3 reactions and 4 genes.
The model file names no subsystems; reactions are grouped by the subsystem or pathway that their identifiers have in BiGG, VMH, KEGG or MetaCyc, so a group may be only a fragment of its pathway.
Gene identifiers with a prefix, such as cdc:CD196_0047, appear to be sequence matches in KEGG and can belong to other species.

1. ATP:lipoate adenylyltransferase, EC 2.7.7.63
   ATP + (R)-Lipoic acid -> PPi + Lipoyl-AMP  (cytosol)
   Genes: cdc:CD196_0047 or cdc:CD196_1577 or cdf:CD630_07330

2. rxn07585, EC 2.7.7.63
   Lipoyl-AMP + Apoprotein <-> Protein N6-(lipoyl)lysine + AMP + 2 H+  (cytosol)
   Genes: cdc:CD196_0047 or cdc:CD196_1577 or cdf:CD630_07330

3. octanoyl-[acp]:protein N6-octanoyltransferase, EC 2.3.1.181
   Octanoyl-ACP + Apoprotein <-> Protein N6-(octanoyl)lysine + H+ + ACP  (cytosol)
   Genes: bdo:EL88_08185

Genes: cdc:CD196_0047, cdc:CD196_1577, cdf:CD630_07330, bdo:EL88_08185